One subsystem of AGORA 1.03 Brevibacillus borstelensis AK1, a genome-scale metabolic model of Brevibacillus borstelensis AK1: 6 reactions and 8 genes.

reaction | equation | compartment | EC | gene rule | PMID
Propanoate:CoA ligase (AMP-forming) irreversible | ATP + H+ + propionate -> Propinol adenylate + Diphosphate | cytosol | - | g.31926.CDS.1497 | -
Propinol Adenylate:Coa Ligase (AMP-Forming) Ec:6.2.1.17 Ec:6.2.1.1 | Propinol adenylate + CoA <-> AMP + H+ + Propanoyl-CoA | cytosol | - | g.31926.CDS.1497 | -
D-Glyceraldehyde:NAD+ Oxidoreductase Ec:1.2.1.3 | D-Glyceraldehyde + H2O + NAD+ <-> D-glycerate + 2 H+ + NADH | cytosol | - | g.31926.CDS.4941 or g.31926.CDS.559 or g.31926.CDS.4754 or g.31926.CDS.1228 or g.31926.CDS.1418 | -
ATP:(R)-Glycerate 3-Phosphotransferase Ec:2.7.1.31 | ATP + D-glycerate -> 3-Phospho-D-glycerate + ADP + H+ | cytosol | - | g.31926.CDS.3578 | -
Isocitrate:NADP+ Oxidoreductase (Decarboxylating) Ec:1.1.1.42 | Isocitrate + NADP+ <-> oxalatosuccinate(3-) + H+ + NADPH | cytosol | 1.1.1.42 | g.31926.CDS.2320 | -
Oxalosuccinate:NADP+ Oxidoreductase (Decarboxylating) Ec:1.1.1.42 | oxalatosuccinate(3-) + H+ -> 2-Oxoglutarate + CO2 | cytosol | 1.1.1.42 | g.31926.CDS.2320 | -

Subsystem: Unassigned